# TCA Cycle (SMP0388107)

Organism: Pseudomonas tructae
Category: Metabolite Pathway / Metabolic
Propagated by homology from SMP0000802

## Description
The citric acid cycle (also named tricarboxylic acid (TCA) cycle or the Krebs cycle), is a collection of 9 enzyme-catalyzed chemical reactions that occur in all living cells undergoing aerobic respiration. The citric acid cycle itself was officially identified in 1937 by Hans Adolf Krebs, who received the Nobel Prize for this discovery in 1953. In eukaryotes, the citric acid cycle occurs in the mitochondria. In prokaryotes, the TCA cycle occurs in the cytoplasm. The TCA cycle starts with acetyl-CoA, which is the “fuel†for the entire cycle. This important molecule comes from the breakdown of glycogen (a stored form of glucose), fats, and many amino acids. At beginning, acetyl-CoA first transfers its 2-carbon acetyl group to the 4-carbon acceptor compound called oxaloacetate to form the 6-carbon compound (citrate) for which the cycle is named. The resulting citrate will have numbers of chemical transformations, whereby it loses one carboxyl group (leading to the 5-carbon compound called alpha-ketoglutarate) and then a second carboxyl group (leading to the 4-carbon compound called succinate). Succinate molecule is further oxidized to fumarate, then malate and finally oxaloacetate. The regeneration of the 4-carbon oxaloacetate, allows the TCA cycle to continue. Oxidation step generates energy that is transferring energy-rich electrons for NAD+ to form NADH in TCA cycle. Each acetyl group will generate 3 NADH in TCA cycle.